One subsystem of KBase model GCF_000015125.1, a genome-scale metabolic model of Chlorobium phaeobacteroides DSM 266: 5 reactions and 3 genes.
The model file names no subsystems; reactions are grouped by the subsystem or pathway that their identifiers have in BiGG, VMH, KEGG or MetaCyc, so a group may be only a fragment of its pathway.

- H2O + Bactoprenyl diphosphate → Phosphate + 2 H+ + Undecaprenylphosphate in the cytosol. Undecaprenyl-diphosphate phosphohydrolase (EC 3.6.1.27), encoded by CPHA266_RS03465.
- Undecaprenylphosphate + UDPMurAc(oyl-L-Ala-D-gamma-Glu-L-Lys-D-Ala-D-Ala) ⇌ UMP + MurAc(oyl-L-Ala-D-gamma-Glu-L-Lys-D-Ala-D-Ala)-diphospho- undecaprenol in the cytosol. UDPMurAc(oyl-L-Ala-D-gamma-Glu-L-Lys-D-Ala-D-Ala):undecaprenyl-phosphate phospho-N-acetylmuramoyl-pentapeptide-transferase (EC 2.7.8.13), encoded by CPHA266_RS14125.
- Undecaprenylphosphate + UDP-N-acetylmuramoyl-L-alanyl-D-glutamyl-6-carboxy-L-lysyl-D-alanyl- D-alanine ⇌ UMP + Undecaprenyl-diphospho-N-acetylmuramoyl-L-alanyl-D-glutamyl-meso-2-6-diaminopimeloyl-D-alanyl-D-alanine in the cytosol. UDP-N-acetylmuramoyl-L-alanyl-gamma-D-glutamyl-meso-2,6-diaminopimeloyl-D-alanyl-D-alanine:undecaprenyl-phosphate phospho-N-acetylmuramoyl-pentapeptide-transferase (EC 2.7.8.13), encoded by CPHA266_RS14125.
- UDP-N-acetylglucosamine + Undecaprenyl-diphospho-N-acetylmuramoyl-L-alanyl-D-glutamyl-meso-2-6-diaminopimeloyl-D-alanyl-D-alanine ⇌ UDP + Undecaprenyl-diphospho-N-acetylmuramoyl--N-acetylglucosamine-L-ala-D-glu-meso-2-6-diaminopimeloyl-D-ala-D-ala in the cytosol. UDP-N-acetyl-D-glucosamine:undecaprenyl-diphospho-N-acetylmuramoyl-L-alanyl-gamma-D-glutamyl-meso-2,6-diaminopimeloyl-D-alanyl-D-alanine 4-beta-N-acetylglucosaminlytransferase (EC 2.4.1.227), encoded by CPHA266_RS14110.
- UDP-N-acetylglucosamine + MurAc(oyl-L-Ala-D-gamma-Glu-L-Lys-D-Ala-D-Ala)-diphospho- undecaprenol ⇌ UDP + Undecaprenyl-diphospho-N-acetylmuramoyl-(N-acetylglucosamine)-L-alanyl-gamma-D-glutamyl-L-lysyl-D-alanyl-D-alanine in the cytosol. UDP-N-acetyl-D-glucosamine:N-acetyl-alpha-D-muramyl(oyl-L-Ala-gamma-D-Glu-L-Lys-D-Ala-D-Ala)-diphosphoundecaprenol 4-beta-N-acetylglucosaminlytransferase (EC 2.4.1.227), encoded by CPHA266_RS14110.

Genes: CPHA266_RS14110, CPHA266_RS14125, CPHA266_RS03465

Subsystem: Peptidoglycan biosynthesis